Achromobacter xylosoxidans PCF1_G1417 (cristalzucsd/Achromobacter_xylosoxidans): Cell Envelope Biosynthesis
Organism: Achromobacter xylosoxidans
116 reactions and 73 genes.
The model file names no subsystems; reactions are grouped by the subsystem or pathway that their identifiers have in BiGG, VMH, KEGG or MetaCyc, so a group may be only a fragment of its pathway.

1. Phosphoglucosamine mutase (PGAMT), EC 5.4.2.10
   D-Glucosamine 1-phosphate ⇌ D-Glucosamine 6-phosphate  (cytoplasm)
   Genes: fig|222.451.peg.2979

2. UTP-glucose-1-phosphate uridylyltransferase (irreversible) (GALUi), EC 2.7.7.9, 2.7.7.64
   H+ + UTP + D-Glucose 1-phosphate → Diphosphate + UDPglucose  (cytoplasm)
   Genes: fig|222.451.peg.672 or fig|222.451.peg.4691

3. UDPglucose 6-dehydrogenase (UDPGD), EC 1.1.1.22
   2 NAD+ + UDPglucose + H2O → 3 H+ + 2 NADH + UDP-D-glucuronate  (cytoplasm)
   Genes: fig|222.451.peg.1461 or fig|222.451.peg.4498

4. Undecaprenyl-phosphate glucose phosphotransferase (UDPGPT)
   UDPglucose + Undecaprenyl phosphate ⇌ Undecaprenol-diphosphate-glucose + UMP  (cytoplasm)
   Genes: fig|222.451.peg.3377

5. Glucosamine-1-phosphate N-acetyltransferase (G1PACT), EC 2.3.1.4, 2.3.1.157
   D-Glucosamine 1-phosphate + Acetyl-CoA → H+ + N-Acetyl-D-glucosamine 1-phosphate + CoA  (cytoplasm)
   Genes: fig|222.451.peg.1463

6. UDP-N-acetylglucosamine diphosphorylase (UAGDP), EC 2.7.7.23
   H+ + N-Acetyl-D-glucosamine 1-phosphate + UTP → Diphosphate + UDP-N-acetyl-D-glucosamine  (cytoplasm)
   Genes: fig|222.451.peg.1463

7. UDP-N-acetylglucosamine 1-carboxyvinyltransferase (UAGCVT), EC 2.5.1.7
   Phosphoenolpyruvate + UDP-N-acetyl-D-glucosamine → Phosphate + UDP-N-acetyl-3-O-(1-carboxyvinyl)-D-glucosamine  (cytoplasm)
   Genes: fig|222.451.peg.3949 or fig|222.451.peg.1510

8. UDP-N-acetylenolpyruvoylglucosamine reductase (UAPGR), EC 1.3.1.98
   H+ + UDP-N-acetyl-3-O-(1-carboxyvinyl)-D-glucosamine + NADPH → UDP-N-acetylmuramate + NADP+  (cytoplasm)
   Genes: fig|222.451.peg.634

9. UDP-N-acetylmuramoyl-L-alanine synthetase (UAMAS), EC 6.3.2.8
   UDP-N-acetylmuramate + ATP + L-Alanine → H+ + ADP + Phosphate + UDP-N-acetylmuramoyl-L-alanine  (cytoplasm)
   Genes: fig|222.451.peg.878

10. UDP-N-acetylmuramoyl-L-alanyl-D-glutamate synthetase (UAMAGS), EC 6.3.2.9
   ATP + UDP-N-acetylmuramoyl-L-alanine + D-Glutamate → H+ + ADP + Phosphate + UDP-N-acetylmuramoyl-L-alanyl-D-glutamate  (cytoplasm)
   Genes: fig|222.451.peg.881

11. UDP-N-acetylmuramoyl-L-alanyl-D-glutamyl-meso-2,6-diaminopimelate synthetase (UAAGDS), EC 6.3.2.13
   ATP + Meso-2,6-Diaminoheptanedioate + UDP-N-acetylmuramoyl-L-alanyl-D-glutamate → H+ + ADP + Phosphate + UDP-N-acetylmuramoyl-L-alanyl-D-gamma-glutamyl-meso-2,6-diaminopimelate  (cytoplasm)
   Genes: fig|222.451.peg.883

12. UDP-N-acetylmuramoyl-L-alanyl-D-glutamyl-meso-2,6-diaminopimeloyl-D-alanyl-D-alanine synthetase (UGMDDS), EC 6.3.2.10
   ATP + UDP-N-acetylmuramoyl-L-alanyl-D-gamma-glutamyl-meso-2,6-diaminopimelate + D-Alanyl-D-alanine → H+ + ADP + Phosphate + UDP-N-acetylmuramoyl-L-alanyl-D-glutamyl-meso-2,6-diaminopimeloyl-D-alanyl-D-alanine  (cytoplasm)
   Genes: fig|222.451.peg.883

13. Phospho-N-acetylmuramoyl-pentapeptide-transferase (meso-2,6-diaminopimelate) (PAPPT3), EC 2.7.8.13
   UDP-N-acetylmuramoyl-L-alanyl-D-glutamyl-meso-2,6-diaminopimeloyl-D-alanyl-D-alanine + Undecaprenyl phosphate → UMP + Undecaprenyl-diphospho-N-acetylmuramoyl-L-alanyl-D-glutamyl-meso-2,6-diaminopimeloyl-D-alanyl-D-alanine  (cytoplasm)
   Genes: fig|222.451.peg.882

14. UDP-N-acetylglucosamine-N-acetylmuramyl-(pentapeptide)pyrophosphoryl-undecaprenol N-acetylglucosamine transferase (UAGPT3), EC 2.4.1.227
   Undecaprenyl-diphospho-N-acetylmuramoyl-L-alanyl-D-glutamyl-meso-2,6-diaminopimeloyl-D-alanyl-D-alanine + UDP-N-acetyl-D-glucosamine → H+ + Undecaprenyl-diphospho-N-acetylmuramoyl-(N-acetylglucosamine)-L-ala-D-glu-meso-2,6-diaminopimeloyl-D-ala-D-ala + UDP  (cytoplasm)
   Genes: fig|222.451.peg.879

15. UDP-N-acetylglucosamine 2-epimerase (UAG2E), EC 5.1.3.14
   UDP-N-acetyl-D-glucosamine ⇌ UDP-N-acetyl-D-mannosamine  (cytoplasm)
   Genes: fig|222.451.peg.242

16. UDP-N-acetyl-D-mannosamine oxidoreductase (UACMAMO), EC 1.1.1.336
   2 NAD+ + UDP-N-acetyl-D-mannosamine + H2O → 3 H+ + UDP-N-acetyl-D-mannosaminouronate + 2 NADH  (cytoplasm)
   Genes: fig|222.451.peg.2419

17. UDP-N-acetylglucosamine:undecaprenylphosphate N-acetylglucosamine -1-phosphate transferase (ACGAMT)
   UDP-N-acetyl-D-glucosamine + Undecaprenyl phosphate → UMP + Undecaprenyl diphospho N-acetyl-glucosamine  (cytoplasm)
   Genes: fig|222.451.peg.2418

18. Glutamine-fructose-6-phosphate transaminase (GF6PTA), EC 2.6.1.16
   L-Glutamine + D-Fructose 6-phosphate → L-Glutamate + D-Glucosamine 6-phosphate  (cytoplasm)
   Genes: fig|222.451.peg.1458

19. Glutamate racemase (GLUR), EC 5.1.1.3
   D-Glutamate ⇌ L-Glutamate  (cytoplasm)
   Genes: fig|222.451.peg.2771

20. DTDP-4-amino-4,6-dideoxy-D-glucose transaminase (TDPAGTA), EC 2.6.1.59
   DTDP-4-dehydro-6-deoxy-D-glucose + L-Glutamate → 2-Oxoglutarate + DTDP-4-amino-4,6-dideoxy-D-galactose  (cytoplasm)
   Genes: fig|222.451.peg.1908

21. Mannose-1-phosphate guanylyltransferase (GDP) (MAN1PT2), EC 2.7.7.22
   H+ + D-Mannose 1-phosphate + GDP → Phosphate + GDP-D-mannose  (cytoplasm)
   Genes: fig|222.451.peg.3375

22. GDP-D-mannose dehydratase (GMAND), EC 4.2.1.47
   GDP-D-mannose → H2O + GDP-4-dehydro-6-deoxy-D-mannose  (cytoplasm)
   Genes: fig|222.451.peg.3373

23. GDP-4-dehydro-6-deoxy-D-mannose epimerase (GDMANE), EC 5
   GDP-4-dehydro-6-deoxy-D-mannose → GDP-4-oxo-L-fucose  (cytoplasm)
   Genes: fig|222.451.peg.3372

24. GDP-4-oxo-L-fucose reductase (GOFUCR), EC 1.1.1.271
   H+ + GDP-4-oxo-L-fucose + NADPH → NADP+ + GDP-L-fucose  (cytoplasm)
   Genes: fig|222.451.peg.3372

25. GDP-mannose mannosyl hydrolase (GDPMNH)
   GDP-D-mannose + H2O → H+ + GDP + D-Mannose  (cytoplasm)
   Genes: fig|222.451.peg.3376

26. Myo-inositol 1-phosphatase (MI1PP), EC 3.1.3.25
   1D-myo-Inositol 1-phosphate + H2O → Phosphate + Myo-Inositol  (cytoplasm)
   Genes: fig|222.451.peg.854 or fig|222.451.peg.3296

27. Fatty-acid-CoA ligase (hexadecanoate transport via vectoral Co-A coupling) (FACOAL160t2pp)
   Hexadecanoate (n-C16:0) [periplasm] + H+ [periplasm] + ATP [cytoplasm] + CoA [cytoplasm] → H+ [cytoplasm] + Diphosphate [cytoplasm] + Palmitoyl-CoA (n-C16:0CoA) [cytoplasm] + AMP [cytoplasm]
   Genes: fig|222.451.peg.855 or fig|222.451.peg.789 or fig|222.451.peg.725 or fig|222.451.peg.5206 or fig|222.451.peg.5190 or fig|222.451.peg.4785 or fig|222.451.peg.4668 or fig|222.451.peg.4168 or fig|222.451.peg.3857 or fig|222.451.peg.3569 or fig|222.451.peg.3425 or fig|222.451.peg.3352 or fig|222.451.peg.3089 or fig|222.451.peg.3089 or fig|222.451.peg.2934 or fig|222.451.peg.2157 or fig|222.451.peg.2008

28. Fatty-acid-CoA thioesterase (hexadecanoate) (FACOAE160), EC 3.1.2.22, 3.1.2.2
   Palmitoyl-CoA (n-C16:0CoA) + H2O → H+ + Hexadecanoate (n-C16:0) + CoA  (cytoplasm)
   Genes: fig|222.451.peg.1369

29. Acyl-[acyl-carrier-protein] synthetase  (n-C16:0) (AACPS3), EC 6.2.1.20
   ATP + Hexadecanoate (n-C16:0) + Acyl carrier protein → Diphosphate + AMP + Palmitoyl-ACP (n-C16:0ACP)  (cytoplasm)
   Genes: fig|222.451.peg.384

30. 3-oxoacyl-[acyl-carrier-protein] synthase (n-C18:0) (3OAS180), EC 2.3.1.41
   H+ + Malonyl-[acyl-carrier protein] + Palmitoyl-ACP (n-C16:0ACP) → 3-Oxooctadecanoyl-[acyl-carrier protein] + CO2 + Acyl carrier protein  (cytoplasm)
   Genes: fig|222.451.peg.5345 or fig|222.451.peg.5342 or fig|222.451.peg.1869

31. 3-oxoacyl-[acyl-carrier-protein] reductase (n-C18:0) (3OAR180), EC 1.1.1.100
   H+ + NADPH + 3-Oxooctadecanoyl-[acyl-carrier protein] ⇌ (R)-3-Hydroxyoctadecanoyl-[acyl-carrier protein] + NADP+  (cytoplasm)
   Genes: fig|222.451.peg.385 or fig|222.451.peg.5344

32. 3-hydroxyacyl-[acyl-carrier-protein] dehydratase (n-C18:0) (3HAD180), EC 4.2.1.61, 4.2.1.-, 2.3.1.-
   (R)-3-Hydroxyoctadecanoyl-[acyl-carrier protein] → Trans-octadec-2-enoyl-[acyl-carrier protein] + H2O  (cytoplasm)
   Genes: fig|222.451.peg.4988

33. Enoyl-[acyl-carrier-protein] reductase (NADH) (n-C18:0) (EAR180x), EC 1.3.1.9
   H+ + Trans-octadec-2-enoyl-[acyl-carrier protein] + NADH → NAD+ + Octadecanoyl-ACP (n-C18:0ACP)  (cytoplasm)
   Genes: fig|222.451.peg.969 or fig|222.451.peg.4425 or fig|222.451.peg.2844

34. Enoyl-[acyl-carrier-protein] reductase (NADPH) (n-C18:0) (EAR180y), EC 1.3.1.10
   H+ + Trans-octadec-2-enoyl-[acyl-carrier protein] + NADPH → NADP+ + Octadecanoyl-ACP (n-C18:0ACP)  (cytoplasm)
   Genes: fig|222.451.peg.3057 or fig|222.451.peg.2843

35. Acyl-[acyl-carrier-protein] synthetase (n-C14:0) (AACPS1), EC 6.2.1.20
   ATP + Tetradecanoate (n-C14:0) + Acyl carrier protein → Diphosphate + AMP + Myristoyl-ACP (n-C14:0ACP)  (cytoplasm)
   Genes: fig|222.451.peg.384

36. 3-oxoacyl-[acyl-carrier-protein] synthase (n-C16:0) (3OAS160), EC 2.3.1.86
   H+ + Malonyl-[acyl-carrier protein] + Myristoyl-ACP (n-C14:0ACP) → 3-Oxohexadecanoyl-[acyl-carrier protein] + CO2 + Acyl carrier protein  (cytoplasm)
   Genes: fig|222.451.peg.383

37. 3-oxoacyl-[acyl-carrier-protein] reductase (n-C16:0) (3OAR160), EC 2.3.1.86, 2.3.1.-, 2.3.1.85, 1.1.1.100
   H+ + NADPH + 3-Oxohexadecanoyl-[acyl-carrier protein] ⇌ NADP+ + R-3-hydroxypalmitoyl-[acyl-carrier protein]  (cytoplasm)
   Genes: fig|222.451.peg.385

38. 3-hydroxyacyl-[acyl-carrier-protein] dehydratase (n-C16:0) (3HAD160), EC 2.3.1.85, 2.3.1.86, 4.2.1.61, 4.2.1.59, 2.3.1.-
   R-3-hydroxypalmitoyl-[acyl-carrier protein] → Trans-Hexadec-2-enoyl-[acyl-carrier protein] + H2O  (cytoplasm)
   Genes: fig|222.451.peg.5343 or fig|222.451.peg.4988

39. Enoyl-[acyl-carrier-protein] reductase (NADPH) (n-C16:0) (EAR160y), EC 1.3.1.10
   H+ + Trans-Hexadec-2-enoyl-[acyl-carrier protein] + NADPH → NADP+ + Palmitoyl-ACP (n-C16:0ACP)  (cytoplasm)
   Genes: fig|222.451.peg.2844

40. Enoyl-[acyl-carrier-protein] reductase (NADH) (n-C16:0) (EAR160x), EC 1.3.1.9
   H+ + Trans-Hexadec-2-enoyl-[acyl-carrier protein] + NADH → NAD+ + Palmitoyl-ACP (n-C16:0ACP)  (cytoplasm)
   Genes: fig|222.451.peg.969 or fig|222.451.peg.4425 or fig|222.451.peg.2844

41. Acyl-[acyl-carrier-protein] synthetase  (n-C14:1) (AACPS2), EC 6.2.1.20
   ATP + Tetradecenoate (n-C14:1) + Acyl carrier protein → Cis-tetradec-7-enoyl-[acyl-carrier protein] (n-C14:1) + Diphosphate + AMP  (cytoplasm)
   Genes: fig|222.451.peg.384

42. 3-oxoacyl-[acyl-carrier-protein] synthase (n-C16:1) (3OAS161), EC 2.3.1.41
   H+ + Cis-tetradec-7-enoyl-[acyl-carrier protein] (n-C14:1) + Malonyl-[acyl-carrier protein] → 3-oxo-cis-palm-9-eoyl-[acyl-carrier protein] + CO2 + Acyl carrier protein  (cytoplasm)
   Genes: fig|222.451.peg.5345 or fig|222.451.peg.5342 or fig|222.451.peg.1869

43. 3-oxoacyl-[acyl-carrier-protein] reductase (n-C16:1) (3OAR161), EC 1.1.1.100
   H+ + 3-oxo-cis-palm-9-eoyl-[acyl-carrier protein] + NADPH → (R)-3-hydroxy-cis-palm-9-eoyl-[acyl-carrier protein] + NADP+  (cytoplasm)
   Genes: fig|222.451.peg.385 or fig|222.451.peg.5344

44. 3-hydroxyacyl-[acyl-carrier-protein] dehydratase (n-C16:1) (3HAD161), EC 4.2.1.61
   (R)-3-hydroxy-cis-palm-9-eoyl-[acyl-carrier protein] → Trans-3-cis-9-palmitoleoyl-[acyl-carrier protein] + H2O  (cytoplasm)
   Genes: fig|222.451.peg.4988

45. Enoyl-[acyl-carrier-protein] reductase (NADH) (n-C16:1) (EAR161x), EC 1.3.1.9
   H+ + Trans-3-cis-9-palmitoleoyl-[acyl-carrier protein] + NADH → NAD+ + Cis-hexadec-9-enoyl-[acyl-carrier protein] (n-C16:1)  (cytoplasm)
   Genes: fig|222.451.peg.969 or fig|222.451.peg.4425 or fig|222.451.peg.2844

46. 3-oxoacyl-[acyl-carrier-protein] synthase (n-C18:1) (3OAS181), EC 2.3.1.179
   H+ + Cis-hexadec-9-enoyl-[acyl-carrier protein] (n-C16:1) + Malonyl-[acyl-carrier protein] → 3-oxo-cis-vacc-11-enoyl-[acyl-carrier protein] + CO2 + Acyl carrier protein  (cytoplasm)
   Genes: fig|222.451.peg.383 or fig|222.451.peg.4284

47. 3-oxoacyl-[acyl-carrier-protein] reductase (n-C18:1) (3OAR181), EC 1.1.1.100
   H+ + 3-oxo-cis-vacc-11-enoyl-[acyl-carrier protein] + NADPH → NADP+ + (R)-3-hydroxy-cis-vacc-11-enoyl-[acyl-carrier protein]  (cytoplasm)
   Genes: fig|222.451.peg.385 or fig|222.451.peg.5344

48. 3-hydroxyacyl-[acyl-carrier-protein] dehydratase (n-C18:1) (3HAD181), EC 4.2.1.61
   (R)-3-hydroxy-cis-vacc-11-enoyl-[acyl-carrier protein] → Trans-3-cis-11-vacceoyl-[acyl-carrier protein] + H2O  (cytoplasm)
   Genes: fig|222.451.peg.4988

49. Enoyl-[acyl-carrier-protein] reductase (NADH) (n-C18:1) (EAR181x), EC 1.3.1.9
   H+ + Trans-3-cis-11-vacceoyl-[acyl-carrier protein] + NADH → NAD+ + Cis-octadec-11-enoyl-[acyl-carrier protein] (n-C18:1)  (cytoplasm)
   Genes: fig|222.451.peg.969 or fig|222.451.peg.4425 or fig|222.451.peg.2844

50. Enoyl-[acyl-carrier-protein] reductase (NADPH) (n-C18:1) (EAR181y), EC 1.3.1.10
   H+ + Trans-3-cis-11-vacceoyl-[acyl-carrier protein] + NADPH → NADP+ + Cis-octadec-11-enoyl-[acyl-carrier protein] (n-C18:1)  (cytoplasm)
   Genes: fig|222.451.peg.2844

51. Acyl-[acyl-carrier-protein] synthetase  (n-C16:1) (AACPS4)
   Hexadecenoate (n-C16:1) + ATP + Acyl carrier protein → Cis-hexadec-9-enoyl-[acyl-carrier protein] (n-C16:1) + Diphosphate + AMP  (cytoplasm)
   Genes: fig|222.451.peg.384

52. Acyl-[acyl-carrier-protein] synthetase  (n-C18:1) (AACPS5)
   Octadecenoate (n-C18:1) + ATP + Acyl carrier protein → Diphosphate + Cis-octadec-11-enoyl-[acyl-carrier protein] (n-C18:1) + AMP  (cytoplasm)
   Genes: fig|222.451.peg.384

53. Acyl-[acyl-carrier-protein] synthetase  (n-C10:0) (AACPS8), EC 6.2.1.20
   Decanoate (n-C10:0) + ATP + Acyl carrier protein → Diphosphate + Decanoyl-ACP (n-C10:0ACP) + AMP  (cytoplasm)
   Genes: fig|222.451.peg.159

54. 3-oxoacyl-[acyl-carrier-protein] synthase (n-C12:0) (3OAS120), EC 2.3.1.86
   H+ + Decanoyl-ACP (n-C10:0ACP) + Malonyl-[acyl-carrier protein] → 3-Oxododecanoyl-[acyl-carrier protein] + CO2 + Acyl carrier protein  (cytoplasm)
   Genes: fig|222.451.peg.383

55. 3-oxoacyl-[acyl-carrier-protein] reductase (n-C12:0) (3OAR120), EC 2.3.1.86, 2.3.1.-, 2.3.1.85, 1.1.1.100
   H+ + NADPH + 3-Oxododecanoyl-[acyl-carrier protein] ⇌ NADP+ + (R)-3-Hydroxydodecanoyl-[acyl-carrier protein]  (cytoplasm)
   Genes: fig|222.451.peg.385

56. 3-hydroxyacyl-[acyl-carrier-protein] dehydratase (n-C12:0) (3HAD120), EC 2.3.1.85, 4.2.1.58, 4.2.1.60, 2.3.1.86, 4.2.1.61, 4.2.1.59, 2.3.1.-
   (R)-3-Hydroxydodecanoyl-[acyl-carrier protein] → H2O + Trans-Dodec-2-enoyl-[acyl-carrier protein]  (cytoplasm)
   Genes: fig|222.451.peg.4988

57. Enoyl-[acyl-carrier-protein] reductase (NADPH) (n-C12:0) (EAR120y), EC 2.3.1.86
   H+ + Trans-Dodec-2-enoyl-[acyl-carrier protein] + NADPH → NADP+ + Dodecanoyl-ACP (n-C12:0ACP)  (cytoplasm)
   Genes: fig|222.451.peg.2844

58. 3-oxoacyl-[acyl-carrier-protein] synthase (n-C14:0) (3OAS140), EC 2.3.1.86
   H+ + Dodecanoyl-ACP (n-C12:0ACP) + Malonyl-[acyl-carrier protein] → 3-Oxotetradecanoyl-[acyl-carrier protein] + CO2 + Acyl carrier protein  (cytoplasm)
   Genes: fig|222.451.peg.383

59. 3-oxoacyl-[acyl-carrier-protein] reductase (n-C14:0) (3OAR140), EC 2.3.1.86, 2.3.1.-, 2.3.1.85, 1.1.1.100
   H+ + NADPH + 3-Oxotetradecanoyl-[acyl-carrier protein] ⇌ NADP+ + (R)-3-Hydroxytetradecanoyl-[acyl-carrier protein]  (cytoplasm)
   Genes: fig|222.451.peg.385

60. 3-hydroxyacyl-[acyl-carrier-protein] dehydratase (n-C14:0) (3HAD140), EC 2.3.1.85, 2.3.1.86, 4.2.1.61, 4.2.1.59, 2.3.1.-
   (R)-3-Hydroxytetradecanoyl-[acyl-carrier protein] → H2O + Trans-Tetradec-2-enoyl-[acyl-carrier protein]  (cytoplasm)
   Genes: fig|222.451.peg.5343 or fig|222.451.peg.4988

61. Enoyl-[acyl-carrier-protein] reductase (NADH) (n-C14:0) (EAR140x), EC 2.3.1.-
   H+ + Trans-Tetradec-2-enoyl-[acyl-carrier protein] + NADH → NAD+ + Myristoyl-ACP (n-C14:0ACP)  (cytoplasm)
   Genes: fig|222.451.peg.2844

62. Enoyl-[acyl-carrier-protein] reductase (NADPH) (n-C14:0) (EAR140y), EC 2.3.1.86
   H+ + Trans-Tetradec-2-enoyl-[acyl-carrier protein] + NADPH → NADP+ + Myristoyl-ACP (n-C14:0ACP)  (cytoplasm)
   Genes: fig|222.451.peg.2844

63. Acyl-[acyl-carrier-protein] synthetase  (n-C8:0) (AACPS9), EC 6.2.1.
   Octanoate (n-C8:0) + ATP + Acyl carrier protein → Diphosphate + Octanoyl-ACP (n-C8:0ACP) + AMP  (cytoplasm)
   Genes: fig|222.451.peg.384 and fig|222.451.peg.1137

64. 3-oxoacyl-[acyl-carrier-protein] synthase (n-C10:0) (3OAS100), EC 2.3.1.86
   H+ + Octanoyl-ACP (n-C8:0ACP) + Malonyl-[acyl-carrier protein] → 3-Oxodecanoyl-[acyl-carrier protein] + CO2 + Acyl carrier protein  (cytoplasm)
   Genes: fig|222.451.peg.383

65. 3-oxoacyl-[acyl-carrier-protein] reductase (n-C10:0) (3OAR100), EC 2.3.1.86, 2.3.1.-, 2.3.1.85, 1.1.1.100
   H+ + 3-Oxodecanoyl-[acyl-carrier protein] + NADPH ⇌ NADP+ + (R)-3-Hydroxydecanoyl-[acyl-carrier protein]  (cytoplasm)
   Genes: fig|222.451.peg.385 or fig|222.451.peg.5344

66. 3-hydroxyacyl-[acyl-carrier-protein] dehydratase (n-C10:0) (3HAD100), EC 2.3.1.85, 4.2.1.58, 4.2.1.60, 2.3.1.86, 4.2.1.61, 4.2.1.59, 2.3.1.-
   (R)-3-Hydroxydecanoyl-[acyl-carrier protein] → Trans-Dec-2-enoyl-[acyl-carrier protein] + H2O  (cytoplasm)
   Genes: fig|222.451.peg.5343 or fig|222.451.peg.4988

67. Enoyl-[acyl-carrier-protein] reductase (NADPH) (n-C10:0) (EAR100y), EC 2.3.1.86
   H+ + Trans-Dec-2-enoyl-[acyl-carrier protein] + NADPH → NADP+ + Decanoyl-ACP (n-C10:0ACP)  (cytoplasm)
   Genes: fig|222.451.peg.2844

68. Enoyl-[acyl-carrier-protein] reductase (NADH) (n-C10:0) (EAR100x), EC 2.3.1.-
   H+ + Trans-Dec-2-enoyl-[acyl-carrier protein] + NADH → NAD+ + Decanoyl-ACP (n-C10:0ACP)  (cytoplasm)
   Genes: fig|222.451.peg.2844

69. Acyl-[acyl-carrier-protein] synthetase  (n-C18:0) (AACPS6), EC 6.2.1.20
   Octadecanoate (n-C18:0) + ATP + Acyl carrier protein → Diphosphate + Octadecanoyl-ACP (n-C18:0ACP) + AMP  (cytoplasm)
   Genes: fig|222.451.peg.384

70. Acyl-[acyl-carrier-protein] synthetase  (n-C12:0) (AACPS7), EC 6.2.1.
   ATP + Dodecanoate (n-C12:0) + Acyl carrier protein → Diphosphate + Dodecanoyl-ACP (n-C12:0ACP) + AMP  (cytoplasm)
   Genes: fig|222.451.peg.384

71. Enoyl-[acyl-carrier-protein] reductase (NADH) (n-C12:0) (EAR120x), EC 2.3.1.-
   H+ + Trans-Dodec-2-enoyl-[acyl-carrier protein] + NADH → NAD+ + Dodecanoyl-ACP (n-C12:0ACP)  (cytoplasm)
   Genes: fig|222.451.peg.2844

72. Enoyl-[acyl-carrier-protein] reductase (NADPH) (n-C16:1) (EAR161y), EC 1.3.1.10
   H+ + Trans-3-cis-9-palmitoleoyl-[acyl-carrier protein] + NADPH → Cis-hexadec-9-enoyl-[acyl-carrier protein] (n-C16:1) + NADP+  (cytoplasm)
   Genes: fig|222.451.peg.2844

73. Fatty-acid-CoA ligase (octadecanoate transport via vectoral Co-A coupling) (FACOAL180t2pp)
   H+ [periplasm] + ATP [cytoplasm] + Octadecanoate (n-C18:0) [periplasm] + CoA [cytoplasm] → H+ [cytoplasm] + Diphosphate [cytoplasm] + Stearoyl-CoA (n-C18:0CoA) [cytoplasm] + AMP [cytoplasm]
   Genes: fig|222.451.peg.855 or fig|222.451.peg.789 or fig|222.451.peg.725 or fig|222.451.peg.5206 or fig|222.451.peg.5190 or fig|222.451.peg.4785 or fig|222.451.peg.4668 or fig|222.451.peg.4168 or fig|222.451.peg.3857 or fig|222.451.peg.3569 or fig|222.451.peg.3425 or fig|222.451.peg.3352 or fig|222.451.peg.3089 or fig|222.451.peg.3089 or fig|222.451.peg.2934 or fig|222.451.peg.2157 or fig|222.451.peg.2008

74. Fatty-acid-CoA thioesterase (octadecanoate) (FACOAE180), EC 3.1.2.2
   H2O + Stearoyl-CoA (n-C18:0CoA) → H+ + Octadecanoate (n-C18:0) + CoA  (cytoplasm)
   Genes: fig|222.451.peg.797

75. Undecaprenyl-diphosphatase (UDCPDP)
   Undecaprenyl diphosphate + H2O → H+ + Phosphate + Undecaprenyl phosphate  (cytoplasm)
   Genes: fig|222.451.peg.2735 or fig|222.451.peg.3298

76. Undecaprenyl-diphosphatase (periplasm) (UDCPDPpp)
   Undecaprenyl diphosphate + H2O → H+ + Undecaprenyl phosphate + Phosphate  (periplasm)
   Genes: fig|222.451.peg.2735 or fig|222.451.peg.3298

77. Fatty-acid-CoA ligase (octanoate transport via vectoral Co-A coupling) (FACOAL80t2pp)
   H+ [periplasm] + ATP [cytoplasm] + Octanoate (n-C8:0) [periplasm] + CoA [cytoplasm] → H+ [cytoplasm] + Octanoyl-CoA (n-C8:0CoA) [cytoplasm] + Diphosphate [cytoplasm] + AMP [cytoplasm]
   Genes: fig|222.451.peg.2934 or fig|222.451.peg.3352

78. Fatty-acid-CoA ligase (hexanoate transport via vectoral Co-A coupling) (FACOAL60t2pp)
   H+ [periplasm] + ATP [cytoplasm] + Hexanoate (n-C6:0) [periplasm] + CoA [cytoplasm] → H+ [cytoplasm] + Diphosphate [cytoplasm] + Hexanoyl-CoA (n-C6:0CoA) [cytoplasm] + AMP [cytoplasm]
   Genes: fig|222.451.peg.2934 or fig|222.451.peg.3352

79. Fatty-acid-CoA ligase (decanoate transport via vectoral Co-A coupling) (FACOAL100t2pp)
   H+ [periplasm] + ATP [cytoplasm] + CoA [cytoplasm] + Decanoate (n-C10:0) [periplasm] → H+ [cytoplasm] + Diphosphate [cytoplasm] + Decanoyl-CoA (n-C10:0CoA) [cytoplasm] + AMP [cytoplasm]
   Genes: fig|222.451.peg.2934 or fig|222.451.peg.3352

80. Fatty-acid-CoA thioesterase (decanoate) (FACOAE100), EC 3.1.2.2
   H2O + Decanoyl-CoA (n-C10:0CoA) → Decanoate (n-C10:0) + H+ + CoA  (cytoplasm)
   Genes: fig|222.451.peg.4418

81. Fatty-acid-CoA ligase (dodecanoate transport via vectoral Co-A coupling) (FACOAL120t2pp)
   H+ [periplasm] + ATP [cytoplasm] + Dodecanoate (n-C12:0) [periplasm] + CoA [cytoplasm] → H+ [cytoplasm] + Dodecanoyl-CoA (n-C12:0CoA) [cytoplasm] + Diphosphate [cytoplasm] + AMP [cytoplasm]
   Genes: fig|222.451.peg.2934 or fig|222.451.peg.3352

82. Fatty-acid-CoA thioesterase (dodecanoate) (FACOAE120), EC 3.1.2.2
   Dodecanoyl-CoA (n-C12:0CoA) + H2O → H+ + Dodecanoate (n-C12:0) + CoA  (cytoplasm)

83. D-alanine-D-alanine ligase (reversible) (ALAALAr), EC 6.3.2.4
   ATP + 2 D-Alanine ⇌ H+ + ADP + Phosphate + D-Alanyl-D-alanine  (cytoplasm)
   Genes: fig|222.451.peg.877

84. Fatty-acid-CoA ligase (octadecenoate transport via vectoral Co-A coupling) (FACOAL181t2pp)
   Octadecenoate (n-C18:1) [periplasm] + H+ [periplasm] + ATP [cytoplasm] + CoA [cytoplasm] → H+ [cytoplasm] + Octadecenoyl-CoA (n-C18:1CoA) [cytoplasm] + Diphosphate [cytoplasm] + AMP [cytoplasm]
   Genes: fig|222.451.peg.2934 or fig|222.451.peg.3352

85. Fatty-acid-CoA ligase (tetradecenoate transport via vectoral Co-A coupling) (FACOAL141t2pp)
   H+ [periplasm] + ATP [cytoplasm] + Tetradecenoate (n-C14:1) [periplasm] + CoA [cytoplasm] → H+ [cytoplasm] + Tetradecenoyl-CoA (n-C14:1CoA) [cytoplasm] + Diphosphate [cytoplasm] + AMP [cytoplasm]
   Genes: fig|222.451.peg.2934 or fig|222.451.peg.3352

86. Fatty-acid-CoA ligase (hexadecenoate transport via vectoral Co-A coupling) (FACOAL161t2pp)
   H+ [periplasm] + ATP [cytoplasm] + CoA [cytoplasm] + Hexadecenoate (n-C16:1) [periplasm] → H+ [cytoplasm] + Hexadecenoyl-CoA (n-C16:1CoA) [cytoplasm] + Diphosphate [cytoplasm] + AMP [cytoplasm]
   Genes: fig|222.451.peg.2934 or fig|222.451.peg.3352

87. Fatty-acid-CoA thioesterase (hexadecenoate) (FACOAE161)
   Hexadecenoyl-CoA (n-C16:1CoA) + H2O → H+ + Hexadecenoate (n-C16:1) + CoA  (cytoplasm)
   Genes: fig|222.451.peg.1369

88. 3-oxoacyl-[acyl-carrier-protein] synthase (n-C12:1) (3OAS121), EC 2.3.1.41
   H+ + Malonyl-[acyl-carrier protein] + Cis-dec-3-enoyl-[acyl-carrier protein] (n-C10:1) → 3-oxo-cis-dodec-5-enoyl-[acyl-carrier protein] + CO2 + Acyl carrier protein  (cytoplasm)
   Genes: fig|222.451.peg.5345 or fig|222.451.peg.5342 or fig|222.451.peg.1869

89. 3-oxoacyl-[acyl-carrier-protein] reductase (n-C12:1) (3OAR121), EC 1.1.1.100
   3-oxo-cis-dodec-5-enoyl-[acyl-carrier protein] + H+ + NADPH → NADP+ + (R)-3-hydroxy-cis-dodec-5-enoyl-[acyl-carrier protein]  (cytoplasm)
   Genes: fig|222.451.peg.385 or fig|222.451.peg.5344

90. 3-hydroxyacyl-[acyl-carrier-protein] dehydratase (n-C12:1) (3HAD121), EC 4.2.1.61
   (R)-3-hydroxy-cis-dodec-5-enoyl-[acyl-carrier protein] → Trans-3-cis-5-dodecenoyl-[acyl-carrier protein] + H2O  (cytoplasm)
   Genes: fig|222.451.peg.4988

91. Enoyl-[acyl-carrier-protein] reductase (NADPH) (n-C12:1) (EAR121y), EC 1.3.1.10
   H+ + Trans-3-cis-5-dodecenoyl-[acyl-carrier protein] + NADPH → NADP+ + Cis-dodec-5-enoyl-[acyl-carrier protein] (n-C12:1)  (cytoplasm)
   Genes: fig|222.451.peg.2844

92. 3-oxoacyl-[acyl-carrier-protein] synthase (n-C14:1) (3OAS141), EC 2.3.1.41
   H+ + Cis-dodec-5-enoyl-[acyl-carrier protein] (n-C12:1) + Malonyl-[acyl-carrier protein] → CO2 + 3-oxo-cis-myristol-7-eoyl-[acyl-carrier protein] + Acyl carrier protein  (cytoplasm)
   Genes: fig|222.451.peg.5345 or fig|222.451.peg.5342 or fig|222.451.peg.1869

93. 3-oxoacyl-[acyl-carrier-protein] reductase (n-C14:1) (3OAR141), EC 1.1.1.100
   H+ + NADPH + 3-oxo-cis-myristol-7-eoyl-[acyl-carrier protein] → NADP+ + (R)-3-hydroxy-cis-myristol-7-eoyl-[acyl-carrier protein]  (cytoplasm)
   Genes: fig|222.451.peg.385 or fig|222.451.peg.5344

94. 3-hydroxyacyl-[acyl-carrier-protein] dehydratase (n-C14:1) (3HAD141), EC 4.2.1.61
   (R)-3-hydroxy-cis-myristol-7-eoyl-[acyl-carrier protein] → Trans-3-cis-7-myristoleoyl-[acyl-carrier protein] + H2O  (cytoplasm)
   Genes: fig|222.451.peg.4988

95. Enoyl-[acyl-carrier-protein] reductase (NADPH) (n-C14:1) (EAR141y), EC 1.3.1.10
   H+ + Trans-3-cis-7-myristoleoyl-[acyl-carrier protein] + NADPH → Cis-tetradec-7-enoyl-[acyl-carrier protein] (n-C14:1) + NADP+  (cytoplasm)
   Genes: fig|222.451.peg.2844

96. Enoyl-[acyl-carrier-protein] reductase (NADH) (n-C14:1) (EAR141x), EC 1.3.1.9
   H+ + Trans-3-cis-7-myristoleoyl-[acyl-carrier protein] + NADH → NAD+ + Cis-tetradec-7-enoyl-[acyl-carrier protein] (n-C14:1)  (cytoplasm)
   Genes: fig|222.451.peg.969 or fig|222.451.peg.4425 or fig|222.451.peg.2844

97. Enoyl-[acyl-carrier-protein] reductase (NADH) (n-C12:1) (EAR121x), EC 1.3.1.9
   H+ + Trans-3-cis-5-dodecenoyl-[acyl-carrier protein] + NADH → NAD+ + Cis-dodec-5-enoyl-[acyl-carrier protein] (n-C12:1)  (cytoplasm)
   Genes: fig|222.451.peg.969 or fig|222.451.peg.4425 or fig|222.451.peg.2844

98. 3-oxoacyl-[acyl-carrier-protein] reductase (n-C4:0) (3OAR40), EC 1.1.1.100
   H+ + Acetoacetyl-ACP + NADPH ⇌ NADP+ + (3R)-3-Hydroxyacyl-[acyl-carrier protein]  (cytoplasm)
   Genes: fig|222.451.peg.385 or fig|222.451.peg.5344

99. 3-hydroxyacyl-[acyl-carrier-protein] dehydratase (n-C4:0) (3HAD40), EC 4.2.1.58
   (3R)-3-Hydroxyacyl-[acyl-carrier protein] → H2O + But-2-enoyl-[acyl-carrier protein]  (cytoplasm)
   Genes: fig|222.451.peg.4988

100. Enoyl-[acyl-carrier-protein] reductase (NADPH) (n-C4:0) (EAR40y), EC 2.3.1.86
   H+ + NADPH + But-2-enoyl-[acyl-carrier protein] → Butyryl-ACP (n-C4:0ACP) + NADP+  (cytoplasm)
   Genes: fig|222.451.peg.2844

101. 3-oxoacyl-[acyl-carrier-protein] synthase (n-C6:0) (3OAS60), EC 2.3.1.86
   H+ + Butyryl-ACP (n-C4:0ACP) + Malonyl-[acyl-carrier protein] → 3-Oxohexanoyl-[acyl-carrier protein] + CO2 + Acyl carrier protein  (cytoplasm)
   Genes: fig|222.451.peg.383

102. 3-oxoacyl-[acyl-carrier-protein] reductase (n-C6:0) (3OAR60), EC 2.3.1.86, 2.3.1.-, 2.3.1.85, 1.1.1.100
   3-Oxohexanoyl-[acyl-carrier protein] + H+ + NADPH ⇌ NADP+ + (R)-3-Hydroxyhexanoyl-[acyl-carrier protein]  (cytoplasm)
   Genes: fig|222.451.peg.385 or fig|222.451.peg.5344

103. 3-hydroxyacyl-[acyl-carrier-protein] dehydratase (n-C6:0) (3HAD60), EC 2.3.1.85, 4.2.1.58, 2.3.1.86, 4.2.1.59, 2.3.1.-
   (R)-3-Hydroxyhexanoyl-[acyl-carrier protein] → Trans-Hex-2-enoyl-[acyl-carrier protein] + H2O  (cytoplasm)
   Genes: fig|222.451.peg.5343 or fig|222.451.peg.4988

104. Enoyl-[acyl-carrier-protein] reductase (NADPH) (n-C6:0) (EAR60y), EC 2.3.1.86
   H+ + Trans-Hex-2-enoyl-[acyl-carrier protein] + NADPH → Hexanoyl-ACP (n-C6:0ACP) + NADP+  (cytoplasm)
   Genes: fig|222.451.peg.2844

105. 3-oxoacyl-[acyl-carrier-protein] synthase (n-C8:0) (3OAS80), EC 2.3.1.86
   H+ + Hexanoyl-ACP (n-C6:0ACP) + Malonyl-[acyl-carrier protein] → CO2 + 3-Oxooctanoyl-[acyl-carrier protein] + Acyl carrier protein  (cytoplasm)
   Genes: fig|222.451.peg.383

106. 3-oxoacyl-[acyl-carrier-protein] reductase (n-C8:0) (3OAR80), EC 2.3.1.86, 2.3.1.-, 2.3.1.85, 1.1.1.100
   H+ + NADPH + 3-Oxooctanoyl-[acyl-carrier protein] ⇌ (R)-3-Hydroxyoctanoyl-[acyl-carrier protein] + NADP+  (cytoplasm)
   Genes: fig|222.451.peg.385 or fig|222.451.peg.5344

107. 3-hydroxyacyl-[acyl-carrier-protein] dehydratase (n-C8:0) (3HAD80), EC 2.3.1.85, 4.2.1.58, 2.3.1.86, 4.2.1.61, 4.2.1.59, 2.3.1.-
   (R)-3-Hydroxyoctanoyl-[acyl-carrier protein] → Trans-Oct-2-enoyl-[acyl-carrier protein] + H2O  (cytoplasm)
   Genes: fig|222.451.peg.4988

108. Enoyl-[acyl-carrier-protein] reductase (NADPH) (n-C8:0) (EAR80y), EC 2.3.1.86
   H+ + Trans-Oct-2-enoyl-[acyl-carrier protein] + NADPH → NADP+ + Octanoyl-ACP (n-C8:0ACP)  (cytoplasm)
   Genes: fig|222.451.peg.2844

109. Enoyl-[acyl-carrier-protein] reductase (NADH) (n-C8:0) (EAR80x), EC 2.3.1.-
   H+ + Trans-Oct-2-enoyl-[acyl-carrier protein] + NADH → NAD+ + Octanoyl-ACP (n-C8:0ACP)  (cytoplasm)
   Genes: fig|222.451.peg.2844

110. Enoyl-[acyl-carrier-protein] reductase (NADH) (n-C6:0) (EAR60x), EC 2.3.1.-
   H+ + Trans-Hex-2-enoyl-[acyl-carrier protein] + NADH → Hexanoyl-ACP (n-C6:0ACP) + NAD+  (cytoplasm)
   Genes: fig|222.451.peg.2844

111. Enoyl-[acyl-carrier-protein] reductase (NADH) (n-C4:0) (EAR40x), EC 2.3.1.-
   H+ + But-2-enoyl-[acyl-carrier protein] + NADH → NAD+ + Butyryl-ACP (n-C4:0ACP)  (cytoplasm)
   Genes: fig|222.451.peg.2844

112. ?-D-xyloside xylohydrolase (XYHDL)
   Isoprimeverose + H2O → D-Glucose + D-Xylose  (cytoplasm)
   Genes: fig|222.451.peg.850

113. Glucose-1-phosphate thymidylyltransferase (G1PTT), EC 2.7.7.24
   H+ + DTTP + D-Glucose 1-phosphate → Diphosphate + DTDPglucose  (cytoplasm)
   Genes: fig|222.451.peg.819 or fig|222.451.peg.1881

114. DTDPglucose 4,6-dehydratase (TDPGDH), EC 4.2.1.46
   DTDPglucose → DTDP-4-dehydro-6-deoxy-D-glucose + H2O  (cytoplasm)
   Genes: fig|222.451.peg.1879 or fig|222.451.peg.1879

115. DTDP-4-dehydrorhamnose 3,5-epimerase (TDPDRE), EC 5.1.3.13
   DTDP-4-dehydro-6-deoxy-D-glucose → DTDP-4-dehydro-6-deoxy-L-mannose  (cytoplasm)
   Genes: fig|222.451.peg.1882

116. DTDP-4-dehydrorhamnose reductase (TDPDRR), EC 1.1.1.133
   H+ + NADPH + DTDP-4-dehydro-6-deoxy-L-mannose → NADP+ + DTDP-L-rhamnose  (cytoplasm)
   Genes: fig|222.451.peg.5428 or fig|222.451.peg.1880

Genes: fig|222.451.peg.2979, fig|222.451.peg.1463, fig|222.451.peg.3949, fig|222.451.peg.1510, fig|222.451.peg.242, fig|222.451.peg.3372, fig|222.451.peg.384, fig|222.451.peg.882, fig|222.451.peg.879, fig|222.451.peg.672, fig|222.451.peg.4691, fig|222.451.peg.883, fig|222.451.peg.878, fig|222.451.peg.881, fig|222.451.peg.3373, fig|222.451.peg.1458, fig|222.451.peg.3375, fig|222.451.peg.854, fig|222.451.peg.3296, fig|222.451.peg.1461, fig|222.451.peg.4498, fig|222.451.peg.2419, fig|222.451.peg.2418, fig|222.451.peg.855, fig|222.451.peg.789, fig|222.451.peg.725, fig|222.451.peg.5206, fig|222.451.peg.5190, fig|222.451.peg.4785, fig|222.451.peg.4668, fig|222.451.peg.4168, fig|222.451.peg.3857, fig|222.451.peg.3569, fig|222.451.peg.3425, fig|222.451.peg.3352, fig|222.451.peg.3089, fig|222.451.peg.2934, fig|222.451.peg.2157, fig|222.451.peg.2008, fig|222.451.peg.2735, fig|222.451.peg.3298, fig|222.451.peg.1369, fig|222.451.peg.877, fig|222.451.peg.159, fig|222.451.peg.1137, fig|222.451.peg.5345, fig|222.451.peg.5342, fig|222.451.peg.1869, fig|222.451.peg.2844, fig|222.451.peg.969, fig|222.451.peg.4425, fig|222.451.peg.797, fig|222.451.peg.385, fig|222.451.peg.5344, fig|222.451.peg.4988, fig|222.451.peg.3057, fig|222.451.peg.2843, fig|222.451.peg.383, fig|222.451.peg.4284, fig|222.451.peg.5343, fig|222.451.peg.850, fig|222.451.peg.3377, fig|222.451.peg.4418, fig|222.451.peg.3376, fig|222.451.peg.634, fig|222.451.peg.5428, fig|222.451.peg.1880, fig|222.451.peg.819, fig|222.451.peg.1881, fig|222.451.peg.2771, fig|222.451.peg.1879, fig|222.451.peg.1908, fig|222.451.peg.1882